# De Novo Triacylglycerol Biosynthesis TG(a-25:0/i-18:0/19:0) (SMP0039440, PW040344)

Organism: Homo sapiens
Category: Metabolic

## Reactions
1. NADH + Dihydroxyacetone phosphate + Hydrogen Ion => NAD + Glycerol 3-phosphate; enzyme: Glycerol-3-phosphate dehydrogenase [NAD(+)], cytoplasmic (GPD1)
2. Anteisopentacosanoyl-CoA + Glycerol 3-phosphate => Coenzyme A + LPA(a-25:0/0:0); enzyme: Glycerol-3-phosphate acyltransferase 1, mitochondrial (GPAM)
3. LPA(a-25:0/0:0) + Isooctadecanoyl-CoA => Coenzyme A + PA(a-25:0/i-18:0); enzyme: 1-acyl-sn-glycerol-3-phosphate acyltransferase alpha (AGPAT1)
4. PA(a-25:0/i-18:0) + Water => DG(a-25:0/i-18:0/0:0) + Phosphate; enzyme: Phosphatidate phosphatase LPIN1 (LPIN1)
5. Nonadecanoyl-CoA + DG(a-25:0/i-18:0/0:0) => Coenzyme A + TG(a-25:0/i-18:0/19:0); enzyme: Diacylglycerol O-acyltransferase 1 (DGAT1)

## Linked pathways
Glycolysis via Dihydroxyacetone phosphate

## Proteins
Glycerol-3-phosphate acyltransferase 1, mitochondrial (GPAM, Q9HCL2); Glycerol-3-phosphate dehydrogenase [NAD(+)], cytoplasmic (GPD1, P21695); 1-acyl-sn-glycerol-3-phosphate acyltransferase alpha (AGPAT1, Q99943); Diacylglycerol O-acyltransferase 1 (DGAT1, O75907); Phosphatidate phosphatase LPIN1 (LPIN1, Q14693)

## Metabolites
Anteisopentacosanoyl-CoA; Coenzyme A; DG(a-25:0/i-18:0/0:0); Dihydroxyacetone phosphate; Glycerol 3-phosphate; Hydrogen Ion; Isooctadecanoyl-CoA; LPA(a-25:0/0:0); NAD; NADH; Nonadecanoyl-CoA; PA(a-25:0/i-18:0); Phosphate; TG(a-25:0/i-18:0/19:0); Water

## Description
A triglyceride (TG, triacylglycerol, TAG, or triacylglyceride) is an ester derived from glycerol and three fatty acids. Triglycerides are the main constituents of body fat in humans and other animals, as well as vegetable fat. They are also present in the blood to enable the bidirectional transference of adipose fat and blood glucose from the liver, and are a major component of human skin oils. (Wikipedia) De novo biosynthesis of triglycerides is also known as the phosphatidic acid pathway, and it is mainly associated with the liver and adipose tissue. All membrane-localized enzymes are coloured dark green in the image. First, dihydroxyacetone phosphate (or glycerone phosphate) from glycolysis is used by the cytosolic enzyme glycerol-3-phosphate dehydrogenase [NAD(+)] to synthesize sn-glycerol 3-phosphate. Second, the mitochondrial outer membrane enzyme glycerol-3-phosphate acyltransferase esterifies an acyl-group to the sn-1 position of sn-glycerol 3-phosphate to form 1-acyl-sn-glycerol 3-phosphate (lysophosphatidic acid or LPA). The next three steps are localized to the endoplasmic reticulum membrane. The enzyme 1-acyl-sn-glycerol-3-phosphate acyltransferase converts LPA into phosphatidic acid (1,2-diacyl-sn-glycerol 3-phosphate) by esterifying an acyl-group to the sn-2 position of the glycerol backbone. Next, magnesium-dependent phosphatidate phosphatase catalyzes the conversion of phosphatidic acid into diacylglycerol. Last, the enzyme diacylglycerol O-acyltransferase synthesizes triacylglycerol from diacylglycerol and a fatty acyl-CoA.

## References
PMID 18238778, PMID 21873652, PMID 16214399, PMID 8944226, PMID 24549054, PMID 7772607, PMID 14702039, PMID 17974005